One subsystem of AGORA2 Delftia acidovorans SPH 1, a genome-scale metabolic model of Delftia acidovorans SPH 1, version 2.01: 378 reactions (part 1 of 2).

- 1,5-Diaminopentane [extracellular space] <=> 1,5-Diaminopentane [periplasm]. 1,5-Diaminopentane diffusion extracellular to periplasm, no gene assigned.
- 1,5-Diaminopentane [cytosol] => 1,5-Diaminopentane [periplasm]. 1,5-Diaminopentane (cadaverine) export, periplasmatic, no gene assigned.
- meso-2,6-Diaminoheptanedioate [extracellular space] <=> meso-2,6-Diaminoheptanedioate [periplasm]. meso-2,6-Diaminoheptanedioate diffusion extracellular to periplasm, no gene assigned.
- meso-2,6-Diaminoheptanedioate [periplasm] + H+ [periplasm] <=> meso-2,6-Diaminoheptanedioate [cytosol] + H+ [cytosol]. meso-2,6-Diaminoheptanedioate transport via proton symport, reversible, periplasmatic, no gene assigned.
- 2-Demethylmenaquinone 8 [extracellular space] <=> 2-Demethylmenaquinone 8 [periplasm]. 2-Demethylmenaquinone 8 diffusion extracellular to periplasm, no gene assigned.
- 2-Demethylmenaquinone 8 [periplasm] + ATP [cytosol] + H2O [cytosol] => 2-Demethylmenaquinone 8 [cytosol] + ADP [cytosol] + H+ [cytosol] + phosphate [cytosol]. 2-Demethylmenaquinone 8 uptake via ABC transporter, periplasmatic, no gene assigned.
- 2-Hydroxyphenylacetate [extracellular space] <=> 2-Hydroxyphenylacetate [periplasm]. 2-Hydroxyphenylacetate diffusion extracellular to periplasm, no gene assigned.
- 2-Hydroxyphenylacetate [periplasm] + H+ [periplasm] <=> 2-Hydroxyphenylacetate [cytosol] + H+ [cytosol]. 2-Hydroxyphenylacetate transport in via proton symport reversible, periplasmatic, no gene assigned.
- (3,4-dihydroxyphenyl)acetate [extracellular space] <=> (3,4-dihydroxyphenyl)acetate [periplasm]. (3,4-dihydroxyphenyl)acetate diffusion extracellular to periplasm, no gene assigned.
- (3,4-dihydroxyphenyl)acetate [periplasm] + H+ [periplasm] <=> (3,4-dihydroxyphenyl)acetate [cytosol] + H+ [cytosol]. (3,4-dihydroxyphenyl)acetate transport in via proton symport reversible, periplasmatic, no gene assigned.
- L-dopa [extracellular space] <=> L-dopa [periplasm]. L-dopa diffusion extracellular to periplasm, no gene assigned.
- L-dopa [periplasm] + H+ [periplasm] => L-dopa [cytosol] + H+ [cytosol]. L-Dopa transport in via proton symport, periplasmatic, no gene assigned.
- 3-Hydroxyphenylacetate [extracellular space] <=> 3-Hydroxyphenylacetate [periplasm]. 3-Hydroxyphenylacetate diffusion extracellular to periplasm, no gene assigned.
- 3-Hydroxyphenylacetate [periplasm] + H+ [periplasm] <=> 3-Hydroxyphenylacetate [cytosol] + H+ [cytosol]. 3-Hydroxyphenylacetate transport in via proton symport reversible, periplasmatic, no gene assigned.
- 3-methyl-2-oxopentanoate [extracellular space] <=> 3-methyl-2-oxopentanoate [periplasm]. 3-methyl-2-oxopentanoate diffusion extracellular to periplasm, no gene assigned.
- 3-methyl-2-oxopentanoate [periplasm] + H+ [periplasm] <=> 3-methyl-2-oxopentanoate [cytosol] + H+ [cytosol]. 3-Methyl-2-oxopentanoate transport via proton symport reversible, periplasmatic, no gene assigned.
- 4-Aminobutanoate [extracellular space] <=> 4-Aminobutanoate [periplasm]. 4-Aminobutanoate diffusion extracellular to periplasm, no gene assigned.
- 4-Aminobutanoate [periplasm] + H+ [periplasm] <=> 4-Aminobutanoate [cytosol] + H+ [cytosol]. Transport of 4-Aminobutyrate  via Proton Symport, Reversible, periplasmatic, no gene assigned.
- 4-Aminobenzoate [extracellular space] <=> 4-Aminobenzoate [periplasm]. 4-Aminobenzoate diffusion extracellular to periplasm, no gene assigned.
- 4-Aminobenzoate [periplasm] + H+ [periplasm] => 4-Aminobenzoate [cytosol] + H+ [cytosol]. 4-aminobenzoic acid transport via proton symport, periplasmatic, no gene assigned.
- 4-hydroxyphenylacetate [extracellular space] <=> 4-hydroxyphenylacetate [periplasm]. 4-hydroxyphenylacetate diffusion extracellular to periplasm, no gene assigned.
- 4-hydroxyphenylacetate [periplasm] + H+ [periplasm] <=> 4-hydroxyphenylacetate [cytosol] + H+ [cytosol]. hydroxyphenylacetate transport in via proton symporter, periplasmatic, no gene assigned.
- 5-Fluorouracil [extracellular space] <=> 5-Fluorouracil [periplasm]. 5-Fluorouracil diffusion extracellular to periplasm, no gene assigned.
- 5-Fluorouracil [periplasm] <=> 5-Fluorouracil [cytosol]. 5-Fluorouracil transport via Faciliated Diffusion, periplasmatic, no gene assigned.
- 5-hydroxy-L-tryptophan [extracellular space] <=> 5-hydroxy-L-tryptophan [periplasm]. 5-hydroxy-L-tryptophan diffusion extracellular to periplasm, no gene assigned.
- 5-hydroxy-L-tryptophan [periplasm] + H+ [periplasm] => 5-hydroxy-L-tryptophan [cytosol] + H+ [cytosol]. L-Dopa transport in via proton symport, periplasmatic, no gene assigned.
- 5-Methylthioadenosine [extracellular space] <=> 5-Methylthioadenosine [periplasm]. 5-Methylthioadenosine diffusion extracellular to periplasm, no gene assigned.
- 5-Methylthioadenosine [periplasm] <=> 5-Methylthioadenosine [cytosol]. Transport of 5-S-Methyl-5-Thioadenosine, periplasmatic, no gene assigned.
- 7-Aminoclonazepam [extracellular space] <=> 7-Aminoclonazepam [periplasm]. 7-Aminoclonazepam diffusion extracellular to periplasm, no gene assigned.
- 7-Aminoclonazepam [periplasm] <=> 7-Aminoclonazepam [cytosol]. 7-Aminoclonazepam transport, reversible, hypothetical reaction, periplasmatic, no gene assigned.
- Acetaldehyde [extracellular space] <=> Acetaldehyde [periplasm]. acetaldehyde diffusion extracellular to periplasm, no gene assigned.
- Acetaldehyde [periplasm] <=> Acetaldehyde [cytosol]. Acetaldehyde Reversible Transport, periplasmatic, no gene assigned.
- N-acetyl-D-glucosamine [extracellular space] <=> N-acetyl-D-glucosamine [periplasm]. N-acetyl-D-glucosamine diffusion extracellular to periplasm, no gene assigned.
- N-acetyl-D-glucosamine [periplasm] + Phosphoenolpyruvate [cytosol] => N-acetyl-D-glucosamine 6-phosphate(2-) [cytosol] + Pyruvate [cytosol]. N-Acetyl-D-glucosamine transport via PEP:Pyr PTS, periplasmatic, no gene assigned.
- H+ [periplasm] + Pyruvate [periplasm] <=> H+ [cytosol] + Pyruvate [cytosol]. Transport of Pyruvate Reversible via Proton Symport, periplasmatic, no gene assigned.
- Acetate [extracellular space] <=> Acetate [periplasm]. acetate diffusion extracellular to periplasm, no gene assigned.
- Acetate [periplasm] <=> Acetate [cytosol]. acetate transporter, periplasmatic, no gene assigned.
- Adenosylcobalamin [extracellular space] <=> Adenosylcobalamin [periplasm]. Adenosylcobalamin diffusion extracellular to periplasm, no gene assigned.
- Adenosylcobalamin [periplasm] + ATP [cytosol] + H2O [cytosol] => Adenosylcobalamin [cytosol] + ADP [cytosol] + H+ [cytosol] + phosphate [cytosol]. Adenosylcobalamin transport via ABC system, periplasmatic, no gene assigned.
- 2-Oxoglutarate [extracellular space] <=> 2-Oxoglutarate [periplasm]. 2-Oxoglutarate diffusion extracellular to periplasm, no gene assigned.
- 2-Oxoglutarate [periplasm] + H+ [periplasm] <=> 2-Oxoglutarate [cytosol] + H+ [cytosol]. 2-oxoglutarate reversible transport via symport, periplasmatic, no gene assigned.
- L-alanyl-L-aspartate [extracellular space] <=> L-alanyl-L-aspartate [periplasm]. L-alanyl-L-aspartate diffusion extracellular to periplasm, no gene assigned.
- L-alanyl-L-aspartate [periplasm] + ATP [cytosol] + H2O [cytosol] => ADP [cytosol] + L-alanyl-L-aspartate [cytosol] + H+ [cytosol] + phosphate [cytosol]. L-alanyl-L-aspartate transport via ABC system, periplasmatic, no gene assigned.
- L-alanyl-L-glutamine [extracellular space] <=> L-alanyl-L-glutamine [periplasm]. L-alanyl-L-glutamine diffusion extracellular to periplasm, no gene assigned.
- L-alanyl-L-glutamine [periplasm] + ATP [cytosol] + H2O [cytosol] => ADP [cytosol] + L-alanyl-L-glutamine [cytosol] + H+ [cytosol] + phosphate [cytosol]. L-alanyl-L-glutamine transport via ABC system, periplasmatic, no gene assigned.
- L-alanyl-L-glutamate [extracellular space] <=> L-alanyl-L-glutamate [periplasm]. L-alanyl-L-glutamate diffusion extracellular to periplasm, no gene assigned.
- L-alanyl-L-glutamate [periplasm] + ATP [cytosol] + H2O [cytosol] => ADP [cytosol] + L-alanyl-L-glutamate [cytosol] + H+ [cytosol] + phosphate [cytosol]. L-alanyl-L-glutamate transport via ABC system, periplasmatic, no gene assigned.
- L-alanylglycine [extracellular space] <=> L-alanylglycine [periplasm]. L-alanylglycine diffusion extracellular to periplasm, no gene assigned.
- L-alanylglycine [periplasm] + ATP [cytosol] + H2O [cytosol] => ADP [cytosol] + L-alanylglycine [cytosol] + H+ [cytosol] + phosphate [cytosol]. L-alanylglycine transport via ABC system, periplasmatic, no gene assigned.
- L-alanyl-L-histidine [extracellular space] <=> L-alanyl-L-histidine [periplasm]. L-alanyl-L-histidine diffusion extracellular to periplasm, no gene assigned.
- L-alanyl-L-histidine [periplasm] + ATP [cytosol] + H2O [cytosol] => ADP [cytosol] + L-alanyl-L-histidine [cytosol] + H+ [cytosol] + phosphate [cytosol]. L-alanyl-L-histidine transport via ABC system, periplasmatic, no gene assigned.
- L-alanyl-L-leucine [extracellular space] <=> L-alanyl-L-leucine [periplasm]. L-alanyl-L-leucine diffusion extracellular to periplasm, no gene assigned.
- L-alanyl-L-leucine [periplasm] + ATP [cytosol] + H2O [cytosol] => ADP [cytosol] + L-alanyl-L-leucine [cytosol] + H+ [cytosol] + phosphate [cytosol]. L-alanyl-L-leucine transport via ABC system, periplasmatic, no gene assigned.
- L-alanyl-L-threonine [extracellular space] <=> L-alanyl-L-threonine [periplasm]. L-alanyl-L-threonine diffusion extracellular to periplasm, no gene assigned.
- L-alanyl-L-threonine [periplasm] + ATP [cytosol] + H2O [cytosol] => ADP [cytosol] + L-alanyl-L-threonine [cytosol] + H+ [cytosol] + phosphate [cytosol]. L-alanyl-L-threonine transport via ABC system, periplasmatic, no gene assigned.
- D-alanine [extracellular space] <=> D-alanine [periplasm]. D-alanine diffusion extracellular to periplasm, no gene assigned.
- D-alanine [periplasm] + H+ [periplasm] <=> D-alanine [cytosol] + H+ [cytosol]. D-Alanine Transport via Proton Symport, periplasmatic, no gene assigned.
- L-alanine [extracellular space] <=> L-alanine [periplasm]. L-alanine diffusion extracellular to periplasm, no gene assigned.
- L-alanine [periplasm] <=> L-alanine [cytosol]. Transport of Alanine via Pat4, periplasmatic, no gene assigned.
- L-alanine [periplasm] + H+ [periplasm] => L-alanine [cytosol] + H+ [cytosol]. L-alanine transport in via proton symport, periplasmatic, no gene assigned.
- Allantoin [extracellular space] <=> Allantoin [periplasm]. Allantoin diffusion extracellular to periplasm, no gene assigned.
- Allantoin [periplasm] + H+ [periplasm] <=> Allantoin [cytosol] + H+ [cytosol]. Allatoin transport in via proton symport, periplasmatic, no gene assigned.
- 7-Amino Nitrozepam [extracellular space] <=> 7-Amino Nitrozepam [periplasm]. 7-Amino Nitrozepam diffusion extracellular to periplasm, no gene assigned.
- 7-Amino Nitrozepam [periplasm] <=> 7-Amino Nitrozepam [cytosol]. 7-Amino Nitrozepam transport, reversible, hypothetical reaction, periplasmatic, no gene assigned.
- L-arabinose [extracellular space] <=> L-arabinose [periplasm]. L-arabinose diffusion extracellular to periplasm, no gene assigned.
- L-arabinose [periplasm] + ATP [cytosol] + H2O [cytosol] => ADP [cytosol] + L-arabinose [cytosol] + H+ [cytosol] + phosphate [cytosol]. L-arabinose transport via ABC system, periplasmatic (EC 3.6.3.17), no gene assigned.
- Arbutin [extracellular space] <=> Arbutin [periplasm]. Arbutin diffusion extracellular to periplasm, no gene assigned.
- Arbutin [periplasm] + Phosphoenolpyruvate [cytosol] => Arbutin 6-phosphate [cytosol] + Pyruvate [cytosol]. arbutin transport via PEP:Pyr PTS, periplasmatic, no gene assigned.
- L-asparagine [extracellular space] <=> L-asparagine [periplasm]. L-asparagine diffusion extracellular to periplasm, no gene assigned.
- L-asparagine [periplasm] + H+ [periplasm] <=> L-asparagine [cytosol] + H+ [cytosol]. L-asparagine reversible transport via proton symport, periplasmatic, no gene assigned.
- arsenite [extracellular space] <=> arsenite [periplasm]. arsenite diffusion extracellular to periplasm, no gene assigned.
- arsenite [periplasm] <=> arsenite [cytosol]. arsenite transport via diffusion, periplasmatic, no gene assigned.
- arsenate [extracellular space] <=> arsenate [periplasm]. arsenate diffusion extracellular to periplasm, no gene assigned.
- arsenate [periplasm] <=> arsenate [cytosol]. Arsenate transport via permease, periplasmatic, no gene assigned.
- L-aspartate [extracellular space] <=> L-aspartate [periplasm]. L-aspartate diffusion extracellular to periplasm, no gene assigned.
- L-aspartate [periplasm] + ATP [cytosol] + H2O [cytosol] => ADP [cytosol] + L-aspartate [cytosol] + H+ [cytosol] + phosphate [cytosol]. L-aspartate transport via ABC system, periplasmatic (EC 3.6.3.21), no gene assigned.
- L-aspartate [periplasm] + H+ [periplasm] <=> L-aspartate [cytosol] + H+ [cytosol]. L-aspartate reversible transport via proton symport, periplasmatic, no gene assigned.
- L-aspartate [periplasm] + 2 H+ [periplasm] => L-aspartate [cytosol] + 2 H+ [cytosol]. Aspartate transport via proton symport (2 H) irreversible, periplasmatic, no gene assigned.
- (R)-3-hydroxybutyrate [extracellular space] <=> (R)-3-hydroxybutyrate [periplasm]. (R)-3-hydroxybutyrate diffusion extracellular to periplasm, no gene assigned.
- (R)-3-hydroxybutyrate [periplasm] <=> (R)-3-hydroxybutyrate [cytosol]. Transport of (R)-3-hydroxybutanoate [extraorganism-cytosol](passive), periplasmatic, no gene assigned.
- Biotin [extracellular space] <=> Biotin [periplasm]. Biotin diffusion extracellular to periplasm, no gene assigned.
- ATP [cytosol] + Biotin [periplasm] + H2O [cytosol] => ADP [cytosol] + Biotin [cytosol] + H+ [cytosol] + phosphate [cytosol]. Biotin transport via ABC system, periplasmatic, no gene assigned.
- butanesulfonate [extracellular space] <=> butanesulfonate [periplasm]. butanesulfonate diffusion extracellular to periplasm, no gene assigned.
- ATP [cytosol] + butanesulfonate [periplasm] + H2O [cytosol] => ADP [cytosol] + butanesulfonate [cytosol] + H+ [cytosol] + phosphate [cytosol]. butanesulfonate transport via ABC system, periplasmatic, no gene assigned.
- Butyrate [extracellular space] <=> Butyrate [periplasm]. butyrate diffusion extracellular to periplasm, no gene assigned.
- Butyrate [periplasm] + H+ [periplasm] => Butyrate [cytosol] + H+ [cytosol]. Butyrate transport via proton symport, periplasmatic, no gene assigned.
- Benzamide [periplasm] + H+ [periplasm] <=> Benzamide [cytosol] + H+ [cytosol]. Benzamide transport via proton symport, periplasm, no gene assigned.
- benzoate [cytosol] => benzoate [periplasm]. beta-glucuronidase reaction product export Benzoate, periplasmatic, no gene assigned.
- benzoate [extracellular space] <=> benzoate [periplasm]. benzoate diffusion extracellular to periplasm, no gene assigned.
- calcium(2+) [extracellular space] <=> calcium(2+) [periplasm]. calcium(2+) diffusion extracellular to periplasm (EC 3.6.3.8), no gene assigned.
- calcium(2+) [periplasm] + H+ [cytosol] => calcium(2+) [cytosol] + H+ [periplasm]. Calcium transport via proton antiport, irreversible, periplasmatic, no gene assigned.
- Cob(I)alamin [extracellular space] <=> Cob(I)alamin [periplasm]. Cob(I)alamin diffusion extracellular to periplasm, no gene assigned.
- ATP [cytosol] + Cob(I)alamin [periplasm] + H2O [cytosol] => ADP [cytosol] + Cob(I)alamin [cytosol] + H+ [cytosol] + phosphate [cytosol]. Cob(1)alamin transport via ABC system, periplasmatic (EC 3.6.3.33), no gene assigned.
- Cob(II)alamin [extracellular space] <=> Cob(II)alamin [periplasm]. Cob(II)alamin diffusion extracellular to periplasm, no gene assigned.
- ATP [cytosol] + Cob(II)alamin [periplasm] + H2O [cytosol] => ADP [cytosol] + Cob(II)alamin [cytosol] + H+ [cytosol] + phosphate [cytosol]. Cob(II)alamin transport via ABC system, periplasmatic, no gene assigned.
- ATP [cytosol] + Cadmium [cytosol] + H2O [cytosol] => ADP [cytosol] + Cadmium [periplasm] + H+ [cytosol] + phosphate [cytosol]. cadmium transport out via ABC system, periplasmatic, no gene assigned.
- Cadmium [cytosol] + H+ [periplasm] + potassium [periplasm] <=> Cadmium [periplasm] + H+ [cytosol] + potassium [cytosol]. cadmium transport out via antiport, reversible, periplasmatic, no gene assigned.
- Cadmium [extracellular space] <=> Cadmium [periplasm]. Cadmium diffusion extracellular to periplasm, no gene assigned.
- potassium [periplasm] <=> potassium [cytosol]. potassium transport via uniport reversible (facilitated diffusion), periplasmatic, no gene assigned.
- H+ [periplasm] + potassium [cytosol] => H+ [cytosol] + potassium [periplasm]. potassium proton antiporter irreversible, periplasmatic, no gene assigned.
- potassium [extracellular space] <=> potassium [periplasm]. potassium diffusion extracellular to periplasm, no gene assigned.
- H+ [periplasm] + potassium [periplasm] + Zinc [cytosol] <=> H+ [cytosol] + potassium [cytosol] + Zinc [periplasm]. ZN2t4, periplasmatic, no gene assigned.
- Zinc [extracellular space] <=> Zinc [periplasm]. Zinc diffusion extracellular to periplasm, no gene assigned.
- L-cysteinylglycine [extracellular space] <=> L-cysteinylglycine [periplasm]. L-cysteinylglycine diffusion extracellular to periplasm, no gene assigned.
- ATP [cytosol] + L-cysteinylglycine [periplasm] + H2O [cytosol] => ADP [cytosol] + L-cysteinylglycine [cytosol] + H+ [cytosol] + phosphate [cytosol]. L-cysteinylglycine transport via ABC system, periplasmatic, no gene assigned.
- Chloramphenicol [extracellular space] <=> Chloramphenicol [periplasm]. Chloramphenicol diffusion extracellular to periplasm, no gene assigned.
- Chloramphenicol [periplasm] <=> Chloramphenicol [cytosol]. Chloramphenicol transport, reversible, hypothetical reaction, periplasmatic, no gene assigned.
- Choline [extracellular space] <=> Choline [periplasm]. Choline diffusion extracellular to periplasm, no gene assigned.
- Choline [periplasm] + H+ [periplasm] <=> Choline [cytosol] + H+ [cytosol]. choline transport via proton symport, reversible, periplasmatic, no gene assigned.
- Citrate [extracellular space] <=> Citrate [periplasm]. Citrate diffusion extracellular to periplasm, no gene assigned.
- Citrate [periplasm] + H+ [periplasm] => Citrate [cytosol] + H+ [cytosol]. citrate transport in via proton symport, periplasmatic, no gene assigned.
- Chloride [extracellular space] <=> Chloride [periplasm]. Chloride diffusion extracellular to periplasm, no gene assigned.
- Chloride [periplasm] <=> Chloride [cytosol]. Major Facilitator(MFS) TCDB:2.A.1.14.6, periplasmatic, no gene assigned.
- CO2 [extracellular space] <=> CO2 [periplasm]. carbon dioxide diffusion extracellular to periplasm, no gene assigned.
- CO2 [periplasm] <=> CO2 [cytosol]. CO2 Transporter via Diffusion, periplasmatic, no gene assigned.
- Co2+ [extracellular space] <=> Co2+ [periplasm]. Co2+ diffusion extracellular to periplasm, no gene assigned.
- Co2+ [cytosol] <=> Co2+ [periplasm]. cobalt transport in/out via permease (no H+), periplasmatic, no gene assigned.
- cytosine [extracellular space] <=> cytosine [periplasm]. cytosine diffusion extracellular to periplasm, no gene assigned.
- cytosine [periplasm] + H+ [periplasm] => cytosine [cytosol] + H+ [cytosol]. cytosine transport in via proton symport, periplasmatic, no gene assigned.
- Cu2+ [extracellular space] <=> Cu2+ [periplasm]. Cu2+ diffusion extracellular to periplasm, no gene assigned.
- ATP [cytosol] + Cu2+ [periplasm] + H2O [cytosol] => ADP [cytosol] + Cu2+ [cytosol] + H+ [cytosol] + phosphate [cytosol]. Copper transport via ABC system, periplasmatic, no gene assigned.
- ATP [cytosol] + Cu2+ [cytosol] + H2O [cytosol] => ADP [cytosol] + Cu2+ [periplasm] + H+ [cytosol] + phosphate [cytosol]. Copper export via ATPase, periplasmatic, no gene assigned.
- Clonazepam [extracellular space] <=> Clonazepam [periplasm]. Clonazepam diffusion extracellular to periplasm, no gene assigned.
- Clonazepam [periplasm] <=> Clonazepam [cytosol]. Clonazepam transport, reversible, hypothetical reaction, periplasmatic, no gene assigned.
- laurate [extracellular space] <=> laurate [periplasm]. laurate diffusion extracellular to periplasm, no gene assigned.
- laurate [periplasm] <=> laurate [cytosol]. Fatty acid (dodecanoate) transport via facilitated irreversible diffusion, periplasmatic, no gene assigned.
- 1,4-Dihydroxy-2-naphthoyl-CoA [extracellular space] <=> 1,4-Dihydroxy-2-naphthoyl-CoA [periplasm]. 1,4-Dihydroxy-2-naphthoyl-CoA diffusion extracellular to periplasm, no gene assigned.
- 1,4-Dihydroxy-2-naphthoyl-CoA [periplasm] <=> 1,4-Dihydroxy-2-naphthoyl-CoA [cytosol]. Transport of 1,4-Dihydroxy-2-naphthoyl-CoA, hypothetical reaction, periplasmatic, no gene assigned.
- Dopamine [cytosol] + H+ [cytosol] => Dopamine [periplasm] + H+ [periplasm]. Dopamine transport out via proton symport, periplasmatic, no gene assigned.
- Dopamine [extracellular space] <=> Dopamine [periplasm]. Dopamine diffusion extracellular to periplasm, no gene assigned.
- 2-deoxy-D-ribose [extracellular space] <=> 2-deoxy-D-ribose [periplasm]. 2-deoxy-D-ribose diffusion extracellular to periplasm, no gene assigned.
- ATP [cytosol] + 2-deoxy-D-ribose [periplasm] + H2O [cytosol] => ADP [cytosol] + 2-deoxy-D-ribose [cytosol] + H+ [cytosol] + phosphate [cytosol]. Deoxyribose transport via ABC system, periplasmatic, no gene assigned.
- ethanesulfonate [extracellular space] <=> ethanesulfonate [periplasm]. ethanesulfonate diffusion extracellular to periplasm, no gene assigned.
- ATP [cytosol] + ethanesulfonate [periplasm] + H2O [cytosol] => ADP [cytosol] + ethanesulfonate [cytosol] + H+ [cytosol] + phosphate [cytosol]. ethanesulfonate transport via ABC system, periplasmatic, no gene assigned.
- Ethanol [extracellular space] <=> Ethanol [periplasm]. ethanol diffusion extracellular to periplasm, no gene assigned.
- Ethanol [periplasm] + H+ [periplasm] <=> Ethanol [cytosol] + H+ [cytosol]. ethanol reversible transport via proton symport, periplasmatic, no gene assigned.
- 5-Fluorocytosine [extracellular space] <=> 5-Fluorocytosine [periplasm]. 5-Fluorocytosine diffusion extracellular to periplasm, no gene assigned.
- 5-Fluorocytosine [periplasm] <=> 5-Fluorocytosine [cytosol]. 5-fluorocytosine transport via Faciliated Diffusion, periplasmatic, no gene assigned.
- Fe2+ [extracellular space] <=> Fe2+ [periplasm]. Fe2+ diffusion extracellular to periplasm, no gene assigned.
- ATP [cytosol] + Fe2+ [periplasm] + H2O [cytosol] => ADP [cytosol] + Fe2+ [cytosol] + H+ [cytosol] + phosphate [cytosol]. iron (II) transport via ABC system, periplasmatic, no gene assigned.
- Fe3+ [extracellular space] <=> Fe3+ [periplasm]. Fe3+ diffusion extracellular to periplasm, no gene assigned.
- ATP [cytosol] + Fe3+ [periplasm] + H2O [cytosol] => ADP [cytosol] + Fe3+ [cytosol] + H+ [cytosol] + phosphate [cytosol]. iron (III) transport via ABC system, periplasmatic (EC 3.6.3.30), no gene assigned.
- D-Fructose [extracellular space] <=> D-Fructose [periplasm]. D-Fructose diffusion extracellular to periplasm, no gene assigned.
- D-Fructose [periplasm] + Phosphoenolpyruvate [cytosol] => D-Fructose 1-phosphate [cytosol] + Pyruvate [cytosol]. D-fructose transport via PEP:Pyr PTS, periplasmatic, no gene assigned.
- Fumarate [extracellular space] <=> Fumarate [periplasm]. Fumarate diffusion extracellular to periplasm, no gene assigned.
- Fumarate [periplasm] + 2 H+ [periplasm] => Fumarate [cytosol] + 2 H+ [cytosol]. Fumarate transport via proton symport (2 H), periplasmatic, no gene assigned.
- Fumarate [cytosol] <=> Fumarate [periplasm]. Fumarate transport via diffusion, periplasmatic, no gene assigned.
- D-Galactonate [extracellular space] <=> D-Galactonate [periplasm]. D-Galactonate diffusion extracellular to periplasm, no gene assigned.
- D-Galactonate [periplasm] + H+ [periplasm] <=> D-Galactonate [cytosol] + H+ [cytosol]. D-galactonate transport via proton symport, reversible, periplasmatic, no gene assigned.
- galactitol [extracellular space] <=> galactitol [periplasm]. galactitol diffusion extracellular to periplasm, no gene assigned.
- galactitol [periplasm] + Phosphoenolpyruvate [cytosol] => Galactitol 1-phosphate [cytosol] + Pyruvate [cytosol]. Galactitol transport via PEP:Pyr PTS, periplasmatic, no gene assigned.
- D-Glucosamine [extracellular space] <=> D-Glucosamine [periplasm]. D-Glucosamine diffusion extracellular to periplasm, no gene assigned.
- D-Glucosamine [periplasm] + Phosphoenolpyruvate [cytosol] => D-Glucosamine 6-phosphate [cytosol] + Pyruvate [cytosol]. D-glucosamine transport via PEP:Pyr PTS, periplasmatic, no gene assigned.
- D-gluconate [extracellular space] <=> D-gluconate [periplasm]. D-gluconate diffusion extracellular to periplasm, no gene assigned.
- D-gluconate [periplasm] + H+ [periplasm] <=> D-gluconate [cytosol] + H+ [cytosol]. D-gluconate transport via proton symport, reversible, periplasmatic, no gene assigned.
- D-glucose [extracellular space] <=> D-glucose [periplasm]. D-glucose diffusion extracellular to periplasm, no gene assigned.
- ATP [cytosol] + D-glucose [periplasm] + H2O [cytosol] => ADP [cytosol] + D-glucose [cytosol] + H+ [cytosol] + phosphate [cytosol]. D-glucose transport via ABC system, periplasmatic (EC 3.6.3.17), no gene assigned.
- D-glucose [periplasm] + Phosphoenolpyruvate [cytosol] => D-Glucose 6-phosphate [cytosol] + Pyruvate [cytosol]. D-glucose transport via PEP:Pyr PTS, periplasmatic, no gene assigned.
- L-glutamine [extracellular space] <=> L-glutamine [periplasm]. L-glutamine diffusion extracellular to periplasm, no gene assigned.
- ATP [cytosol] + L-glutamine [periplasm] + H2O [cytosol] => ADP [cytosol] + L-glutamine [cytosol] + H+ [cytosol] + phosphate [cytosol]. L-glutamine transport via ABC system, periplasmatic (EC 3.6.3.21), no gene assigned.
- L-glutamate [extracellular space] <=> L-glutamate [periplasm]. L-glutamate diffusion extracellular to periplasm, no gene assigned.
- ATP [cytosol] + L-glutamate [periplasm] + H2O [cytosol] => ADP [cytosol] + L-glutamate [cytosol] + H+ [cytosol] + phosphate [cytosol]. L-glutamate transport via ABC system, periplasmatic (EC 3.6.3.21), no gene assigned.
- L-glutamate [periplasm] + H+ [periplasm] <=> L-glutamate [cytosol] + H+ [cytosol]. L-glutamate transport via proton symport, reversible, periplasmatic, no gene assigned.
- L-glutamate [periplasm] + Sodium [periplasm] => L-glutamate [cytosol] + Sodium [cytosol]. Major Facilitator (Mfs) Tcdb:2.A.18.6.3, periplasmatic, no gene assigned.
- Glycyl-L-asparagine [extracellular space] <=> Glycyl-L-asparagine [periplasm]. Glycyl-L-asparagine diffusion extracellular to periplasm, no gene assigned.
- ATP [cytosol] + Glycyl-L-asparagine [periplasm] + H2O [cytosol] => ADP [cytosol] + Glycyl-L-asparagine [cytosol] + H+ [cytosol] + phosphate [cytosol]. Glycyl-L-asparagine transport via ABC system, periplasmatic, no gene assigned.
- Glycyl-L-aspartate [extracellular space] <=> Glycyl-L-aspartate [periplasm]. Glycyl-L-aspartate diffusion extracellular to periplasm, no gene assigned.
- ATP [cytosol] + Glycyl-L-aspartate [periplasm] + H2O [cytosol] => ADP [cytosol] + Glycyl-L-aspartate [cytosol] + H+ [cytosol] + phosphate [cytosol]. Glycyl-L-aspartate transport via ABC system, periplasmatic, no gene assigned.
- glycine betaine [extracellular space] <=> glycine betaine [periplasm]. glycine betaine diffusion extracellular to periplasm, no gene assigned.
- ATP [cytosol] + glycine betaine [periplasm] + H2O [cytosol] => ADP [cytosol] + glycine betaine [cytosol] + H+ [cytosol] + phosphate [cytosol]. Glycine betaine transport via ABC system, periplasmatic, no gene assigned.
- Glycerol 3-phosphate [extracellular space] <=> Glycerol 3-phosphate [periplasm]. Glycerol 3-phosphate diffusion extracellular to periplasm, no gene assigned.
- ATP [cytosol] + Glycerol 3-phosphate [periplasm] + H2O [cytosol] => ADP [cytosol] + Glycerol 3-phosphate [cytosol] + H+ [cytosol] + phosphate [cytosol]. sn-Glycerol 3-phosphate transport via ABC system, periplasmatic (EC 3.6.3.20), no gene assigned.
- Gly-Cys [extracellular space] <=> Gly-Cys [periplasm]. Gly-Cys diffusion extracellular to periplasm, no gene assigned.
- ATP [cytosol] + Gly-Cys [periplasm] + H2O [cytosol] => ADP [cytosol] + Gly-Cys [cytosol] + H+ [cytosol] + phosphate [cytosol]. Gly-Cys ABC transporter, periplasmatic, no gene assigned.
- Glycyl-L-glutamine [extracellular space] <=> Glycyl-L-glutamine [periplasm]. Glycyl-L-glutamine diffusion extracellular to periplasm, no gene assigned.
- ATP [cytosol] + Glycyl-L-glutamine [periplasm] + H2O [cytosol] => ADP [cytosol] + Glycyl-L-glutamine [cytosol] + H+ [cytosol] + phosphate [cytosol]. Glycyl-L-glutamine transport via ABC system, periplasmatic, no gene assigned.
- Glycyl-L-glutamate [extracellular space] <=> Glycyl-L-glutamate [periplasm]. Glycyl-L-glutamate diffusion extracellular to periplasm, no gene assigned.
- ATP [cytosol] + Glycyl-L-glutamate [periplasm] + H2O [cytosol] => ADP [cytosol] + Glycyl-L-glutamate [cytosol] + H+ [cytosol] + phosphate [cytosol]. Glycyl-L-glutamate transport via ABC system, periplasmatic, no gene assigned.
- Glycylleucine [extracellular space] <=> Glycylleucine [periplasm]. Glycylleucine diffusion extracellular to periplasm, no gene assigned.
- Glycylleucine [periplasm] + H+ [periplasm] => Glycylleucine [cytosol] + H+ [cytosol]. Transport of Glycylleucine by the Apical Pept1 Amino Acid Transporters, periplasmatic, no gene assigned.
- Glycyl-L-methionine [extracellular space] <=> Glycyl-L-methionine [periplasm]. Glycyl-L-methionine diffusion extracellular to periplasm, no gene assigned.
- ATP [cytosol] + Glycyl-L-methionine [periplasm] + H2O [cytosol] => ADP [cytosol] + Glycyl-L-methionine [cytosol] + H+ [cytosol] + phosphate [cytosol]. Glycyl-L-methionine transport via ABC system, periplasmatic, no gene assigned.
- Glycylphenylalanine [extracellular space] <=> Glycylphenylalanine [periplasm]. Glycylphenylalanine diffusion extracellular to periplasm, no gene assigned.
- ATP [cytosol] + Glycylphenylalanine [periplasm] + H2O [cytosol] => ADP [cytosol] + Glycylphenylalanine [cytosol] + H+ [cytosol] + phosphate [cytosol]. Glycyl-L-phenylalanine transport via ABC system, periplasmatic, no gene assigned.
- Glycylproline [extracellular space] <=> Glycylproline [periplasm]. Glycylproline diffusion extracellular to periplasm, no gene assigned.

Subsystem: Transport, periplasmatic